Microbial metabolism in diverse environments - Rhizobium laguerreae (part 1 of 2)
KEGG pathway rlw01120
Organism: Rhizobium laguerreae (Prokaryotes > Bacteria > Alphaproteobacteria > Rhizobium)
Genes are placed on KEGG's reference pathway by orthology. The organism may not use every step.
Class: Pathway map

## Pentose phosphate pathway (Pentose phosphate cycle) (module M00004, complete in this genome)
Step 1: beta-D-Glucose 6-phosphate <=> D-Glucono-1,5-lactone 6-phosphate. beta-D-Glucose 6-phosphate + NADP+ <=> D-Glucono-1,5-lactone 6-phosphate + NADPH + H+ (R02736, EC 1.1.1.363, 1.1.1.49). Catalysed by glucose-6-phosphate 1-dehydrogenase: zwf (RlegWSM1455_01880), zwf (RlegWSM1455_04810). Alternatively: beta-D-Glucose 6-phosphate + NAD+ <=> D-Glucono-1,5-lactone 6-phosphate + NADH + H+ (R10907, EC 1.1.1.363). Catalysed by glucose-6-phosphate 1-dehydrogenase: zwf.
Step 2: D-Glucono-1,5-lactone 6-phosphate <=> 6-Phospho-D-gluconate. D-Glucono-1,5-lactone 6-phosphate + H2O <=> 6-Phospho-D-gluconate (R02035, EC 3.1.1.31). Catalysed by 6-phosphogluconolactonase: pgl (RlegWSM1455_01875).
Step 3: 6-Phospho-D-gluconate <=> D-Ribulose 5-phosphate. 6-Phospho-D-gluconate + NADP+ <=> D-Ribulose 5-phosphate + CO2 + NADPH + H+ (R01528, EC 1.1.1.44). Catalysed by 6-phosphogluconate dehydrogenase: gndA (RlegWSM1455_11815), gnd (RlegWSM1455_17840). Alternatively: 6-Phospho-D-gluconate + NAD+ <=> D-Ribulose 5-phosphate + CO2 + NADH + H+ (R10221, EC 1.1.1.343). Catalysed by 6-phosphogluconate dehydrogenase: gndA, gnd.
Step 4: D-Ribulose 5-phosphate <=> D-Xylulose 5-phosphate (R01529, EC 5.1.3.1). Catalysed by ribulose-phosphate 3-epimerase: rpe (RlegWSM1455_10745), RlegWSM1455_24085.
Step 5: From the product of step 3: D-Ribulose 5-phosphate <=> D-Ribose 5-phosphate. D-Ribose 5-phosphate <=> D-Ribulose 5-phosphate (R01056, EC 5.3.1.6). Catalysed by ribose 5-phosphate isomerase A: rpiA (RlegWSM1455_11225).
Step 6: D-Ribose 5-phosphate + D-Xylulose 5-phosphate <=> Sedoheptulose 7-phosphate + D-Glyceraldehyde 3-phosphate. Sedoheptulose 7-phosphate + D-Glyceraldehyde 3-phosphate <=> D-Ribose 5-phosphate + D-Xylulose 5-phosphate (R01641, EC 2.2.1.1). Catalysed by transketolase: RlegWSM1455_11330, RlegWSM1455_11335, tkt (RlegWSM1455_17885).
Step 7: Sedoheptulose 7-phosphate + D-Glyceraldehyde 3-phosphate <=> D-Erythrose 4-phosphate + D-Fructose 6-phosphate (R08575, EC 2.2.1.2). Catalysed by transaldolase: tal (RlegWSM1455_18850).
Step 8: D-Erythrose 4-phosphate + D-Xylulose 5-phosphate <=> D-Fructose 6-phosphate + D-Glyceraldehyde 3-phosphate. D-Fructose 6-phosphate + D-Glyceraldehyde 3-phosphate <=> D-Erythrose 4-phosphate + D-Xylulose 5-phosphate (R01067, EC 2.2.1.1). Catalysed by transketolase: RlegWSM1455_11330, RlegWSM1455_11335, tkt.
Step 9: D-Fructose 6-phosphate <=> alpha-D-Glucose 6-phosphate. alpha-D-Glucose 6-phosphate <=> D-Fructose 6-phosphate (R13199, EC 5.3.1.9). Catalysed by glucose-6-phosphate isomerase: pgi (RlegWSM1455_00695).
Step 10: alpha-D-Glucose 6-phosphate <=> beta-D-Glucose 6-phosphate (R02739, EC 5.3.1.9). Catalysed by glucose-6-phosphate isomerase: pgi.

## Entner-Doudoroff pathway, glucose-6P => glyceraldehyde-3P + pyruvate (module M00008, complete in this genome)
Step 1: beta-D-Glucose 6-phosphate <=> D-Glucono-1,5-lactone 6-phosphate. Reaction R02736 (zwf), as in step 1 of module M00004.
Step 2: D-Glucono-1,5-lactone 6-phosphate <=> 6-Phospho-D-gluconate. Reaction R02035 (pgl), as in step 2 of module M00004.
Step 3: 6-Phospho-D-gluconate <=> 2-Dehydro-3-deoxy-6-phospho-D-gluconate. 6-Phospho-D-gluconate <=> 2-Dehydro-3-deoxy-6-phospho-D-gluconate + H2O (R02036, EC 4.2.1.12). Catalysed by phosphogluconate dehydratase: edd (RlegWSM1455_01870).
Step 4: 2-Dehydro-3-deoxy-6-phospho-D-gluconate <=> D-Glyceraldehyde 3-phosphate + Pyruvate (R05605, EC 4.1.2.14). Catalysed by 2-dehydro-3-deoxyphosphogluconate aldolase / (4S)-4-hydroxy-2-oxoglutarate aldolase: RlegWSM1455_18675.

## Ectoine degradation, ectoine => aspartate (module M00919, complete in this genome)
Step 1: Ectoine <=> N(alpha)-Acetyl-L-2,4-diaminobutyrate. Ectoine + H2O <=> N(alpha)-Acetyl-L-2,4-diaminobutyrate (R09800, EC 3.5.4.44). Catalysed by ectoine hydrolase: doeA (RlegWSM1455_24195).
Step 2: N(alpha)-Acetyl-L-2,4-diaminobutyrate <=> L-2,4-Diaminobutanoate. N(alpha)-Acetyl-L-2,4-diaminobutyrate + H2O <=> L-2,4-Diaminobutanoate + Acetate (R09801, EC 3.5.1.125). Catalysed by N2-acetyl-L-2,4-diaminobutanoate deacetylase: doeB (RlegWSM1455_24200).
Step 3: L-2,4-Diaminobutanoate <=> L-Aspartate 4-semialdehyde. L-Glutamate + L-Aspartate 4-semialdehyde <=> 2-Oxoglutarate + L-2,4-Diaminobutanoate (R06977, EC 2.6.1.76). Catalysed by L-2,4-diaminobutyrate transaminase: RlegWSM1455_24140.
Step 4: L-Aspartate 4-semialdehyde <=> L-Aspartate. L-Aspartate 4-semialdehyde + NAD+ + H2O <=> L-Aspartate + NADH + H+ (R09805, EC 1.2.1.-). Catalysed by aspartate-semialdehyde dehydrogenase: RlegWSM1455_24145.

## Assimilatory nitrate reduction, nitrate => ammonia (module M00531, complete in this genome)
Step 1: Nitrate <=> Nitrite. Nitrite + Acceptor + H2O <=> Nitrate + Reduced acceptor (R00798, EC 1.7.99.-). Catalysed by assimilatory nitrate reductase catalytic subunit: RlegWSM1455_08095.
Step 2: Nitrite <=> Ammonia. Ammonia + 3 NAD+ + 2 H2O <=> Nitrite + 3 NADH + 3 H+ (R00787, EC 1.7.1.4). Catalysed by nitrite reductase [NAD(P)H] small subunit: nirD (RlegWSM1455_08100); nitrite reductase [NAD(P)H] large subunit: nirB (RlegWSM1455_08105). Alternatively: Ammonia + 3 NADP+ + 2 H2O <=> Nitrite + 3 NADPH + 3 H+ (R00789, EC 1.7.1.4). Catalysed by nitrite reductase [NAD(P)H] small subunit: nirD; nitrite reductase [NAD(P)H] large subunit: nirB.

## CAM (Crassulacean acid metabolism), light (module M00169, complete in this genome)
Step 1: (S)-Malate <=> Pyruvate + CO2. (S)-Malate + NADP+ <=> Pyruvate + CO2 + NADPH + H+ (R00216, EC 1.1.1.40). Catalysed by malate dehydrogenase (oxaloacetate-decarboxylating)(NADP+): RlegWSM1455_00185, RlegWSM1455_11125.
Step 2: Pyruvate <=> Phosphoenolpyruvate. ATP + Pyruvate + Orthophosphate <=> AMP + Phosphoenolpyruvate + Diphosphate (R00206, EC 2.7.9.1). Catalysed by pyruvate, orthophosphate dikinase: ppdK (RlegWSM1455_03400).

## Reductive pentose phosphate cycle (Calvin cycle) (module M00165, partly present)
Step 1: CO2 + D-Ribulose 1,5-bisphosphate <=> 3-Phospho-D-glycerate. Reaction R00024. No gene is listed for this step.
Step 2: 3-Phospho-D-glycerate <=> 3-Phospho-D-glyceroyl phosphate. ATP + 3-Phospho-D-glycerate <=> ADP + 3-Phospho-D-glyceroyl phosphate (R01512, EC 2.7.2.3). Catalysed by phosphoglycerate kinase: RlegWSM1455_17910.
Step 3: 3-Phospho-D-glyceroyl phosphate <=> D-Glyceraldehyde 3-phosphate. D-Glyceraldehyde 3-phosphate + Orthophosphate + NAD+ <=> 3-Phospho-D-glyceroyl phosphate + NADH + H+ (R01061, EC 1.2.1.12). Catalysed by glyceraldehyde 3-phosphate dehydrogenase (phosphorylating): gap (RlegWSM1455_17890).
Step 4: D-Glyceraldehyde 3-phosphate <=> Glycerone phosphate (R01015, EC 5.3.1.1). Catalysed by triosephosphate isomerase (TIM): tpiA (RlegWSM1455_10295).
Step 5: D-Glyceraldehyde 3-phosphate + Glycerone phosphate <=> D-Fructose 1,6-bisphosphate. D-Fructose 1,6-bisphosphate <=> Glycerone phosphate + D-Glyceraldehyde 3-phosphate (R01068, EC 4.1.2.13). Catalysed by fructose-bisphosphate aldolase, class I: RlegWSM1455_17915; fructose-bisphosphate aldolase, class II: fba (RlegWSM1455_24460); fructose-bisphosphate aldolase, class I: RlegWSM1455_24055.
Step 6: D-Fructose 1,6-bisphosphate <=> D-Fructose 6-phosphate. Reaction R00762. No gene is listed for this step.
Step 7: D-Fructose 6-phosphate + D-Glyceraldehyde 3-phosphate <=> D-Erythrose 4-phosphate + D-Xylulose 5-phosphate. Reaction R01067 (RlegWSM1455_11330, RlegWSM1455_11335, tkt), as in step 8 of module M00004.
Step 8: D-Erythrose 4-phosphate + Glycerone phosphate <=> Sedoheptulose 1,7-bisphosphate. Sedoheptulose 1,7-bisphosphate <=> Glycerone phosphate + D-Erythrose 4-phosphate (R01829, EC 4.1.2.13). Catalysed by fructose-bisphosphate aldolase, class I: RlegWSM1455_17915; fructose-bisphosphate aldolase, class II: fba; fructose-bisphosphate aldolase, class I: RlegWSM1455_24055.
Step 9: From the product of step 7: D-Erythrose 4-phosphate + D-Fructose 6-phosphate <=> Sedoheptulose 7-phosphate + D-Glyceraldehyde 3-phosphate. Reaction R08575 (tal), as in step 7 of module M00004.
Step 10: From the product of step 8: Sedoheptulose 1,7-bisphosphate <=> Sedoheptulose 7-phosphate. Reaction R01845. No gene is listed for this step.
Step 11: Sedoheptulose 7-phosphate + D-Glyceraldehyde 3-phosphate <=> D-Ribose 5-phosphate + D-Xylulose 5-phosphate. Reaction R01641 (RlegWSM1455_11330, RlegWSM1455_11335, tkt), as in step 6 of module M00004.
Step 12: D-Ribose 5-phosphate <=> D-Ribulose 5-phosphate. Reaction R01056 (rpiA), as in step 5 of module M00004.
Step 13: From the product of step 11: D-Xylulose 5-phosphate <=> D-Ribulose 5-phosphate. Reaction R01529 (rpe, RlegWSM1455_24085), as in step 4 of module M00004.
Step 14: D-Ribulose 5-phosphate <=> D-Ribulose 1,5-bisphosphate. Reaction R01523. No gene is listed for this step.

## Reductive citrate cycle (Arnon-Buchanan cycle) (module M00173, partly present)
Step 1: Acetyl-CoA <=> Pyruvate. Reaction R01196 or R10866. No gene is listed for this step.
Step 2: Pyruvate <=> Phosphoenolpyruvate. Reaction R00206 (ppdK), as in step 2 of module M00169.
Step 3: Phosphoenolpyruvate <=> Oxaloacetate. Reaction R00345. No gene is listed for this step.
  Alternative to steps 2-3: Pyruvate <=> Oxaloacetate. ATP + Pyruvate + HCO3- <=> ADP + Orthophosphate + Oxaloacetate (R00344, EC 6.4.1.1). Catalysed by pyruvate carboxylase: pyc (RlegWSM1455_20910).
Step 4: Oxaloacetate <=> (S)-Malate. (S)-Malate + NAD+ <=> Oxaloacetate + NADH + H+ (R00342, EC 1.1.1.37). Catalysed by malate dehydrogenase: mdh (RlegWSM1455_20050).
Step 5: (S)-Malate <=> Fumarate. (S)-Malate <=> Fumarate + H2O (R01082, EC 4.2.1.2). Catalysed by fumarate hydratase, class I: RlegWSM1455_11255; fumarate hydratase, class II: fumC (RlegWSM1455_11245).
Step 6: Fumarate <=> Succinate. Quinone + Succinate <=> Hydroquinone + Fumarate (R02164, EC 1.3.5.1). Catalysed by succinate dehydrogenase flavoprotein subunit: sdhA (RlegWSM1455_20070); succinate dehydrogenase iron-sulfur subunit: RlegWSM1455_20065; succinate dehydrogenase cytochrome b subunit: sdhC (RlegWSM1455_20080); succinate dehydrogenase membrane anchor subunit: sdhD (RlegWSM1455_20075).
Step 7: Succinate <=> Succinyl-CoA. ATP + Succinate + CoA <=> ADP + Orthophosphate + Succinyl-CoA (R00405, EC 6.2.1.5). Catalysed by succinyl-CoA synthetase alpha subunit: sucD (RlegWSM1455_20040); succinyl-CoA synthetase beta subunit: sucC (RlegWSM1455_20045).
Step 8: Succinyl-CoA <=> 2-Oxoglutarate. Reaction R01197. No gene is listed for this step.
Step 9: 2-Oxoglutarate <=> Isocitrate. Isocitrate + NADP+ <=> 2-Oxoglutarate + CO2 + NADPH + H+ (R00267, EC 1.1.1.42). Catalysed by isocitrate dehydrogenase: RlegWSM1455_10915.
Step 10: Isocitrate <=> cis-Aconitate. Isocitrate <=> cis-Aconitate + H2O (R01900, EC 4.2.1.3). Catalysed by aconitate hydratase: acnA (RlegWSM1455_20365).
Step 11: cis-Aconitate <=> Citrate. Citrate <=> cis-Aconitate + H2O (R01325, EC 4.2.1.3). Catalysed by aconitate hydratase: acnA.
Step 12: Citrate <=> (3S)-Citryl-CoA. Reaction R01322. No gene is listed for this step.
Step 13: (3S)-Citryl-CoA <=> Oxaloacetate + Acetyl-CoA. Reaction R00354. No gene is listed for this step.

## Ectoine biosynthesis, aspartate => ectoine (module M00033, partly present)
Step 1: L-Aspartate <=> 4-Phospho-L-aspartate. ATP + L-Aspartate <=> ADP + 4-Phospho-L-aspartate (R00480, EC 2.7.2.4). Catalysed by aspartate kinase: RlegWSM1455_19280.
Step 2: 4-Phospho-L-aspartate <=> L-Aspartate 4-semialdehyde. L-Aspartate 4-semialdehyde + Orthophosphate + NADP+ <=> 4-Phospho-L-aspartate + NADPH + H+ (R02291, EC 1.2.1.11). Catalysed by aspartate-semialdehyde dehydrogenase: RlegWSM1455_21220.
Step 3: L-Aspartate 4-semialdehyde <=> L-2,4-Diaminobutanoate. Reaction R06977 (RlegWSM1455_24140), as in step 3 of module M00919.
Step 4: L-2,4-Diaminobutanoate <=> N(gamma)-Acetyldiaminobutyrate. Reaction R06978. No gene is listed for this step.
Step 5: N(gamma)-Acetyldiaminobutyrate <=> Ectoine. N(gamma)-Acetyldiaminobutyrate <=> H2O + Ectoine (R06979, EC 4.2.1.108). Catalysed by L-ectoine synthase: RlegWSM1455_13220.

## Galacturonate degradation, bacteria, galacturonate => pyruvate + glyceraldehyde-3P (module M00631, partly present)
Step 1: D-Galacturonate <=> D-Tagaturonate (R01983, EC 5.3.1.12). Catalysed by glucuronate isomerase: uxaC (RlegWSM1455_21940).
Step 2: D-Tagaturonate <=> D-Altronate. Reaction R02555. No gene is listed for this step.
Step 3: D-Altronate <=> 2-Dehydro-3-deoxy-D-gluconate. Reaction R01540. No gene is listed for this step.
Step 4: 2-Dehydro-3-deoxy-D-gluconate <=> 2-Dehydro-3-deoxy-6-phospho-D-gluconate. ATP + 2-Dehydro-3-deoxy-D-gluconate <=> ADP + 2-Dehydro-3-deoxy-6-phospho-D-gluconate (R01541, EC 2.7.1.45). Catalysed by 2-dehydro-3-deoxygluconokinase: RlegWSM1455_15610.
Step 5: 2-Dehydro-3-deoxy-6-phospho-D-gluconate <=> Pyruvate + D-Glyceraldehyde 3-phosphate. Reaction R05605 (RlegWSM1455_18675), as in step 4 of module M00008.

## Further reactions
  Acetyl-CoA <=> Malonyl-CoA. ATP + Acetyl-CoA + HCO3- <=> ADP + Orthophosphate + Malonyl-CoA (R00742, EC 6.4.1.2). Catalysed by acetyl-CoA carboxylase, biotin carboxylase subunit: accC (RlegWSM1455_08610), RlegWSM1455_25015, accC (RlegWSM1455_34080); acetyl-CoA carboxylase carboxyl transferase subunit alpha: RlegWSM1455_19650; acetyl-CoA carboxylase carboxyl transferase subunit beta: accD (RlegWSM1455_21480); acetyl-CoA carboxylase biotin carboxyl carrier protein: accB (RlegWSM1455_08615), RlegWSM1455_25020, RlegWSM1455_34085.
  3-Hydroxypropionyl-CoA <=> Propenoyl-CoA. 3-Hydroxypropionyl-CoA <=> Propenoyl-CoA + H2O (R03045, EC 4.2.1.17). Catalysed by enoyl-CoA hydratase: RlegWSM1455_23915; 3-hydroxyacyl-CoA dehydrogenase / enoyl-CoA hydratase / 3-hydroxybutyryl-CoA epimerase: RlegWSM1455_01135.
  Propanoyl-CoA <=> (S)-Methylmalonyl-CoA. ATP + Propanoyl-CoA + HCO3- <=> ADP + Orthophosphate + (S)-Methylmalonyl-CoA (R01859, EC 6.4.1.3). Catalysed by propionyl-CoA carboxylase alpha subunit: RlegWSM1455_10515; propionyl-CoA carboxylase beta subunit: RlegWSM1455_10545.
  (S)-Methylmalonyl-CoA <=> (R)-Methylmalonyl-CoA. (R)-Methylmalonyl-CoA <=> (S)-Methylmalonyl-CoA (R02765, EC 5.1.99.1). Catalysed by methylmalonyl-CoA/ethylmalonyl-CoA epimerase: mce (RlegWSM1455_06870).
  (R)-Methylmalonyl-CoA <=> Succinyl-CoA (R00833, EC 5.4.99.2). Catalysed by methylmalonyl-CoA mutase: scpA (RlegWSM1455_32830).
  Crotonoyl-CoA <=> (S)-3-Hydroxybutanoyl-CoA. (S)-3-Hydroxybutanoyl-CoA <=> Crotonoyl-CoA + H2O (R03026, EC 4.2.1.17). Catalysed by enoyl-CoA hydratase: RlegWSM1455_23915; 3-hydroxyacyl-CoA dehydrogenase / enoyl-CoA hydratase / 3-hydroxybutyryl-CoA epimerase: RlegWSM1455_01135.
  (S)-3-Hydroxybutanoyl-CoA <=> Acetoacetyl-CoA. (S)-3-Hydroxybutanoyl-CoA + NAD+ <=> Acetoacetyl-CoA + NADH + H+ (R01975, EC 1.1.1.35). Catalysed by 3-hydroxyacyl-CoA dehydrogenase / enoyl-CoA hydratase / 3-hydroxybutyryl-CoA epimerase: RlegWSM1455_01135.
  Acetoacetyl-CoA <=> Acetyl-CoA. 2 Acetyl-CoA <=> CoA + Acetoacetyl-CoA (R00238, EC 2.3.1.9). Catalysed by acetyl-CoA C-acetyltransferase: RlegWSM1455_01125, RlegWSM1455_20830, RlegWSM1455_25645, RlegWSM1455_33295.
  Catechol <=> 2-Hydroxymuconate semialdehyde. Catechol + Oxygen <=> 2-Hydroxymuconate semialdehyde (R00816, EC 1.13.11.2). Catalysed by catechol 2,3-dioxygenase: RlegWSM1455_05025.
  4-Methylcatechol <=> 2-Hydroxy-5-methyl-cis,cis-muconic semialdehyde. 4-Methylcatechol + Oxygen <=> 2-Hydroxy-5-methyl-cis,cis-muconic semialdehyde (R05295, EC 1.13.11.2). Catalysed by catechol 2,3-dioxygenase: RlegWSM1455_05025.
  Acetoacetyl-CoA <=> (R)-3-Hydroxybutanoyl-CoA. (R)-3-Hydroxybutanoyl-CoA + NADP+ <=> Acetoacetyl-CoA + NADPH + H+ (R01977, EC 1.1.1.36). Catalysed by acetoacetyl-CoA reductase: RlegWSM1455_20825.
  (2S)-Ethylmalonyl-CoA <=> (2R)-Ethylmalonyl-CoA (R09979, EC 5.1.99.1). Catalysed by methylmalonyl-CoA/ethylmalonyl-CoA epimerase: mce.
  Oxaloacetate + Acetyl-CoA <=> Citrate. Citrate + CoA <=> Acetyl-CoA + H2O + Oxaloacetate (R00351, EC 2.3.3.1). Catalysed by citrate synthase: gltA (RlegWSM1455_08945), RlegWSM1455_10270, RlegWSM1455_10275.
  Isocitrate <=> Oxalosuccinate. Isocitrate + NADP+ <=> Oxalosuccinate + NADPH + H+ (R01899, EC 1.1.1.42). Catalysed by isocitrate dehydrogenase: RlegWSM1455_10915.
  Oxalosuccinate <=> 2-Oxoglutarate. Oxalosuccinate <=> 2-Oxoglutarate + CO2 (R00268, EC 1.1.1.42). Catalysed by isocitrate dehydrogenase: RlegWSM1455_10915.
  2-Oxoglutarate <=> L-Glutamate. L-Glutamate + NADP+ + H2O <=> 2-Oxoglutarate + Ammonia + NADPH + H+ (R00248, EC 1.4.1.13). Catalysed by glutamate synthase (NADPH) large chain: gltB (RlegWSM1455_18285); glutamate synthase (NADPH) small chain: RlegWSM1455_18280.
  5-Oxopentanoate <=> Glutarate. 5-Oxopentanoate + NAD+ + H2O <=> Glutarate + NADH + H+ (R02401, EC 1.2.1.20). Catalysed by succinate-semialdehyde dehydrogenase / glutarate-semialdehyde dehydrogenase: RlegWSM1455_21950, RlegWSM1455_28295, RlegWSM1455_28425, RlegWSM1455_33055.
  Glutarate <=> Glutaryl-CoA. Glutarate + Succinyl-CoA <=> Glutaryl-CoA + Succinate (R13035, EC 2.8.3.-). Catalysed by glutaryl-CoA transferase: RlegWSM1455_14525.
  Glutaryl-CoA <=> Crotonoyl-CoA. Glutaryl-CoA + Electron-transferring flavoprotein <=> Crotonoyl-CoA + Reduced electron-transferring flavoprotein + CO2 (R02488, EC 1.3.8.6). Catalysed by glutaryl-CoA dehydrogenase: RlegWSM1455_30495.
  D-Lysine <=> 6-Amino-2-oxohexanoate (R13034). Catalysed by D-lysine oxidase: RlegWSM1455_02065.
  L-Pipecolate <=> (S)-2,3,4,5-Tetrahydropyridine-2-carboxylate. (S)-2,3,4,5-Tetrahydropyridine-2-carboxylate <=> L-Pipecolate (R08414). Catalysed by L-pipecolate oxidase: RlegWSM1455_20650.
  L-2-Aminoadipate 6-semialdehyde <=> L-2-Aminoadipate (R13037). Catalysed by L-aminoadipate-semialdehyde dehydrogenase: RlegWSM1455_20645.
  2-Oxoadipate <=> (R)-2-Hydroxyglutarate. 2-Oxoadipate + Oxygen <=> (R)-2-Hydroxyglutarate + CO2 (R13011, EC 1.13.11.93). Catalysed by 2-oxoadipate dioxygenase/decarboxylase: RlegWSM1455_20655.
  Glycine <=> L-Serine. 5,10-Methylenetetrahydrofolate + Glycine + H2O <=> Tetrahydrofolate + L-Serine (R00945, EC 2.1.2.1). Catalysed by glycine hydroxymethyltransferase: RlegWSM1455_06385.
  Hydroxypyruvate <=> D-Glycerate. D-Glycerate + NAD+ <=> Hydroxypyruvate + NADH + H+ (R01388, EC 1.1.1.26, 1.1.1.81). Catalysed by glyoxylate reductase: RlegWSM1455_22385; glyoxylate/hydroxypyruvate reductase: RlegWSM1455_22595, RlegWSM1455_28445.
  D-Glycerate <=> 2-Phospho-D-glycerate. D-Glycerate + ATP <=> 2-Phospho-D-glycerate + ADP (R08572, EC 2.7.1.165). Catalysed by glycerate 2-kinase: RlegWSM1455_31625; glycerate 2-kinase: RlegWSM1455_08175.
  2-Phospho-D-glycerate <=> Phosphoenolpyruvate. 2-Phospho-D-glycerate <=> Phosphoenolpyruvate + H2O (R00658, EC 4.2.1.11). Catalysed by enolase 1/2/3: eno (RlegWSM1455_08970).
  trans-Cinnamate <=> cis-3-(3-Carboxyethenyl)-3,5-cyclohexadiene-1,2-diol. trans-Cinnamate + Oxygen + NADH + H+ <=> cis-3-(3-Carboxyethenyl)-3,5-cyclohexadiene-1,2-diol + NAD+ (R06783, EC 1.14.12.19). Catalysed by 3-phenylpropionate/trans-cinnamate dioxygenase ferredoxin reductase component: RlegWSM1455_05735, RlegWSM1455_31545; 3-phenylpropionate/trans-cinnamate dioxygenase ferredoxin component: RlegWSM1455_31550.
  4-Methylbenzyl alcohol <=> p-Tolualdehyde. 4-Methylbenzyl alcohol + NAD+ <=> p-Tolualdehyde + NADH + H+ (R05282, EC 1.1.1.90). Catalysed by aryl-alcohol dehydrogenase: RlegWSM1455_27965.
  2-Methylbenzyl alcohol <=> 2-Methylbenzaldehyde. 2-Methylbenzyl alcohol + NAD+ <=> 2-Methylbenzaldehyde + NADH + H+ (R05348, EC 1.1.1.90). Catalysed by aryl-alcohol dehydrogenase: RlegWSM1455_27965.
  3-Methylbenzyl alcohol <=> 3-Methylbenzaldehyde. 3-Methylbenzyl alcohol + NAD+ <=> 3-Methylbenzaldehyde + NADH + H+ (R05347, EC 1.1.1.90). Catalysed by aryl-alcohol dehydrogenase: RlegWSM1455_27965.
  5-Carboxy-2-pentenoyl-CoA <=> (3S)-3-Hydroxyadipyl-CoA. 5-Carboxy-2-pentenoyl-CoA + H2O <=> (3S)-3-Hydroxyadipyl-CoA (R06942, EC 4.2.1.17). Catalysed by enoyl-CoA hydratase: RlegWSM1455_23915; 3-hydroxyacyl-CoA dehydrogenase / enoyl-CoA hydratase / 3-hydroxybutyryl-CoA epimerase: RlegWSM1455_01135.
  (3S)-3-Hydroxyadipyl-CoA <=> 3-Oxoadipyl-CoA. (3S)-3-Hydroxyadipyl-CoA + NAD+ <=> 3-Oxoadipyl-CoA + NADH + H+ (R06941, EC 1.1.1.157, 1.1.1.35). Catalysed by 3-hydroxybutyryl-CoA dehydrogenase: RlegWSM1455_19470; 3-hydroxyacyl-CoA dehydrogenase / enoyl-CoA hydratase / 3-hydroxybutyryl-CoA epimerase: RlegWSM1455_01135.
  3-Oxoadipyl-CoA <=> Succinyl-CoA. Succinyl-CoA + Acetyl-CoA <=> CoA + 3-Oxoadipyl-CoA (R00829, EC 2.3.1.174). Catalysed by 3-oxoadipyl-CoA thiolase: pcaF (RlegWSM1455_30095).
  Acetate <=> Acetyl phosphate. ATP + Acetate <=> ADP + Acetyl phosphate (R00315, EC 2.7.2.1). Catalysed by acetate kinase: RlegWSM1455_17565.
  Acetate <=> Acetyl-CoA. ATP + Acetate + CoA <=> AMP + Diphosphate + Acetyl-CoA (R00235, EC 6.2.1.1). Catalysed by acetyl-CoA synthetase: RlegWSM1455_19360, acs (RlegWSM1455_21285).
  Formate + Tetrahydrofolate <=> 10-Formyltetrahydrofolate. Tetrahydrofolate + Formate + ATP <=> ADP + Orthophosphate + 10-Formyltetrahydrofolate (R00943, EC 6.3.4.3). Catalysed by formate--tetrahydrofolate ligase: RlegWSM1455_15475.
  10-Formyltetrahydrofolate <=> 5,10-Methenyltetrahydrofolate. 5,10-Methenyltetrahydrofolate + H2O <=> 10-Formyltetrahydrofolate + H+ (R01655, EC 3.5.4.9). Catalysed by methylenetetrahydrofolate dehydrogenase (NADP+) / methenyltetrahydrofolate cyclohydrolase: folD (RlegWSM1455_01830).
  5,10-Methenyltetrahydrofolate <=> 5,10-Methylenetetrahydrofolate. 5,10-Methylenetetrahydrofolate + NADP+ <=> 5,10-Methenyltetrahydrofolate + NADPH (R01220, EC 1.5.1.5). Catalysed by methylenetetrahydrofolate dehydrogenase (NADP+) / methenyltetrahydrofolate cyclohydrolase: folD.
  5,10-Methylenetetrahydrofolate <=> 5-Methyltetrahydrofolate. 5-Methyltetrahydrofolate + NAD+ <=> 5,10-Methylenetetrahydrofolate + NADH + H+ (R07168, EC 1.5.1.54). Catalysed by methylenetetrahydrofolate reductase (NADH): metF (RlegWSM1455_14495).
  5-Aminopentanal <=> 5-Aminopentanoate. 5-Aminopentanal + NAD+ + H2O <=> 5-Aminopentanoate + NADH + H+ (R12215, EC 1.2.1.19). Catalysed by aminobutyraldehyde dehydrogenase: RlegWSM1455_18820.
  Maleic acid <=> Fumarate (R01087, EC 5.2.1.1). Catalysed by maleate isomerase: eutA (RlegWSM1455_24180).
  (2R)-3-Sulfolactate <=> 3-Sulfopyruvate. (2R)-3-Sulfolactate + NAD+ <=> 3-Sulfopyruvate + NADH + H+ (R07136, EC 1.1.1.37). Catalysed by malate dehydrogenase: mdh.
  D-Galactonate <=> 2-Dehydro-3-deoxy-D-galactonate. D-Galactonate <=> 2-Dehydro-3-deoxy-D-galactonate + H2O (R03033, EC 4.2.1.6). Catalysed by galactonate dehydratase: RlegWSM1455_17250, RlegWSM1455_17320, dgoD (RlegWSM1455_19000), RlegWSM1455_29125.
  3-Oxopropanoate <=> Acetyl-CoA. 3-Oxopropanoate + CoA + NAD+ <=> Acetyl-CoA + CO2 + NADH + H+ (R00705, EC 1.2.1.18, 1.2.1.27). Catalysed by malonate-semialdehyde dehydrogenase (acetylating) / methylmalonate-semialdehyde dehydrogenase: RlegWSM1455_02020.
  3-Oxopropanoate <=> Acetyl-CoA. 3-Oxopropanoate + CoA + NADP+ <=> Acetyl-CoA + CO2 + NADPH + H+ (R00706, EC 1.2.1.18). Catalysed by malonate-semialdehyde dehydrogenase (acetylating) / methylmalonate-semialdehyde dehydrogenase: RlegWSM1455_02020.
  Oxaloacetate <=> Phosphoenolpyruvate. ATP + Oxaloacetate <=> ADP + Phosphoenolpyruvate + CO2 (R00341, EC 4.1.1.49). Catalysed by phosphoenolpyruvate carboxykinase (ATP): RlegWSM1455_21550.
  Sulfate <=> Adenylyl sulfate. ATP + Sulfate <=> Diphosphate + Adenylyl sulfate (R00529, EC 2.7.7.4). Catalysed by sulfate adenylyltransferase subunit 1: cysN (RlegWSM1455_04470); sulfate adenylyltransferase subunit 2: cysD (RlegWSM1455_04475).
  3'-Phosphoadenylyl sulfate <=> Sulfite. Thioredoxin + 3'-Phosphoadenylyl sulfate <=> Thioredoxin disulfide + Sulfite + Adenosine 3',5'-bisphosphate (R02021, EC 1.8.4.8). Catalysed by phosphoadenosine phosphosulfate reductase: RlegWSM1455_04480.
  Sulfite <=> Hydrogen sulfide. Hydrogen sulfide + 3 NADP+ + 3 H2O <=> Sulfite + 3 NADPH + 3 H+ (R00858, EC 1.8.1.2). Catalysed by sulfite reductase (NADPH) hemoprotein beta-component: RlegWSM1455_09115.
  2-Oxo-2,3-dihydrofuran-5-acetate <=> 3-Oxoadipate. 2-Oxo-2,3-dihydrofuran-5-acetate + H2O <=> 3-Oxoadipate (R02991, EC 3.1.1.24). Catalysed by 3-oxoadipate enol-lactonase: pcaD (RlegWSM1455_29565).
  3-(Methylthio)propanoyl-CoA <=> 3-(Methylthio)acryloyl-CoA. 3-(Methylthio)propanoyl-CoA + Acceptor <=> 3-(Methylthio)acryloyl-CoA + Reduced acceptor (R11130, EC 1.3.99.41). Catalysed by 3-(methylsulfanyl)propanoyl-CoA dehydrogenase: RlegWSM1455_01120, RlegWSM1455_02840.
  Benzyl alcohol <=> Benzaldehyde. Benzyl alcohol + NAD+ <=> Benzaldehyde + NADH + H+ (R01763, EC 1.1.1.90). Catalysed by aryl-alcohol dehydrogenase: RlegWSM1455_27965.
  (Z)-But-2-ene-1,2,3-tricarboxylate <=> (2S,3R)-3-Hydroxybutane-1,2,3-tricarboxylate. (2S,3R)-3-Hydroxybutane-1,2,3-tricarboxylate <=> (Z)-But-2-ene-1,2,3-tricarboxylate + H2O (R04425, EC 4.2.1.99). Catalysed by aconitate hydratase A / 2-methylisocitrate dehydratase: acnA.
  Acetaldehyde <=> Acetate. Acetaldehyde + NAD+ + H2O <=> Acetate + NADH + H+ (R00710, EC 1.2.1.3). Catalysed by aldehyde dehydrogenase (NAD+): RlegWSM1455_11470, RlegWSM1455_28435.
  Acetaldehyde <=> Acetate. Acetaldehyde + NADP+ + H2O <=> Acetate + NADPH + H+ (R00711, EC 1.2.1.-). Catalysed by aldehyde dehydrogenase: RlegWSM1455_19170.
  Acetylene <=> Ethylene. Acetylene + Reduced ferredoxin + 2 H+ + ATP + H2O <=> Ethylene + Oxidized ferredoxin + ADP + Orthophosphate (R05496, EC 1.18.6.1). Catalysed by nitrogenase molybdenum-iron protein alpha chain: nifD (RlegWSM1455_27260); nitrogenase iron protein NifH: nifH (RlegWSM1455_27265); nitrogenase molybdenum-iron protein beta chain: nifK (RlegWSM1455_27255).
  Glycolate <=> Glyoxylate. Glycolate + NADP+ <=> Glyoxylate + NADPH + H+ (R00465, EC 1.1.1.79). Catalysed by glyoxylate/hydroxypyruvate reductase: RlegWSM1455_22595, RlegWSM1455_28445.
  Glycolate <=> Glyoxylate. Glycolate + Oxygen <=> Glyoxylate + Hydrogen peroxide (R00475, EC 1.1.3.15). Catalysed by glycolate dehydrogenase FAD-linked subunit: RlegWSM1455_02305; glycolate dehydrogenase FAD-binding subunit: glcE (RlegWSM1455_02310); glycolate dehydrogenase iron-sulfur subunit: glcF (RlegWSM1455_02315).
  Glycolate <=> Glyoxylate. Glycolate + Acceptor <=> Glyoxylate + Reduced acceptor (R00476, EC 1.1.99.14). Catalysed by glycolate dehydrogenase FAD-linked subunit: RlegWSM1455_02305; glycolate dehydrogenase FAD-binding subunit: glcE; glycolate dehydrogenase iron-sulfur subunit: glcF.
  Glycolate <=> Glyoxylate. Glycolate + NAD+ <=> Glyoxylate + NADH + H+ (R00717, EC 1.1.1.26). Catalysed by glyoxylate reductase: RlegWSM1455_22385.
  Fumarate + Acetoacetate <=> 4-Fumarylacetoacetate. Acetoacetate + Fumarate <=> 4-Fumarylacetoacetate + H2O (R01364, EC 3.7.1.2). Catalysed by fumarylacetoacetate (FAA) hydrolase: RlegWSM1455_07875.
  (S)-Malate <=> Glyoxylate. (S)-Malate + CoA <=> Acetyl-CoA + H2O + Glyoxylate (R00472, EC 2.3.3.9). Catalysed by malate synthase: RlegWSM1455_21635.
  Pyruvate <=> Phosphoenolpyruvate. ATP + Pyruvate <=> ADP + Phosphoenolpyruvate (R00200, EC 2.7.1.40). Catalysed by pyruvate kinase: pyk (RlegWSM1455_18160).
  Pyruvate <=> Acetyl-CoA. Pyruvate + CoA + NAD+ <=> Acetyl-CoA + CO2 + NADH + H+ (R00209, EC 1.2.1.104). Catalysed by pyruvate dehydrogenase E1 component subunit alpha: pdhA (RlegWSM1455_08980); pyruvate dehydrogenase E1 component subunit beta: RlegWSM1455_08985; dihydrolipoyl dehydrogenase: lpdA (RlegWSM1455_09005), lpdA (RlegWSM1455_20005), lpdA (RlegWSM1455_33320); pyruvate dehydrogenase E2 component (dihydrolipoyllysine-residue acetyltransferase): RlegWSM1455_08990.
  Pyruvate + Succinate semialdehyde <=> 2,4-Dihydroxyhept-2-enedioate. Succinate semialdehyde + Pyruvate <=> 2,4-Dihydroxyhept-2-enedioate (R01647, EC 4.1.2.52). Catalysed by 4-hydroxy-2-oxoheptanedioate aldolase: RlegWSM1455_30700.
  Succinate semialdehyde <=> Succinate. Succinate semialdehyde + NAD+ + H2O <=> Succinate + NADH + H+ (R00713, EC 1.2.1.16). Catalysed by succinate-semialdehyde dehydrogenase / glutarate-semialdehyde dehydrogenase: RlegWSM1455_21950, RlegWSM1455_28295, RlegWSM1455_28425, RlegWSM1455_33055.
  Succinate semialdehyde <=> Succinate. Succinate semialdehyde + NADP+ + H2O <=> Succinate + NADPH + H+ (R00714, EC 1.2.1.16, 1.2.1.79). Catalysed by succinate-semialdehyde dehydrogenase / glutarate-semialdehyde dehydrogenase: RlegWSM1455_21950, RlegWSM1455_28295, RlegWSM1455_28425, RlegWSM1455_33055.
  (S)-3-Hydroxybutanoyl-CoA <=> Acetoacetyl-CoA. (S)-3-Hydroxybutanoyl-CoA + NADP+ <=> Acetoacetyl-CoA + NADPH + H+ (R01976, EC 1.1.1.157). Catalysed by 3-hydroxybutyryl-CoA dehydrogenase: RlegWSM1455_19470.
  L-Glutamate <=> L-Glutamine. 2 L-Glutamate + NADP+ <=> L-Glutamine + 2-Oxoglutarate + NADPH + H+ (R00114, EC 1.4.1.13). Catalysed by glutamate synthase (NADPH) large chain: gltB; glutamate synthase (NADPH) small chain: RlegWSM1455_18280.
  L-Glutamate <=> 2-Oxoglutarate. L-Glutamate + NAD+ + H2O <=> 2-Oxoglutarate + Ammonia + NADH + H+ (R00243, EC 1.4.1.2). Catalysed by glutamate dehydrogenase: RlegWSM1455_21250.
  2-Oxoglutarate <=> Succinyl-CoA. 2-Oxoglutarate + CoA + NAD+ <=> Succinyl-CoA + CO2 + NADH + H+ (R08549, EC 1.2.1.105). Catalysed by 2-oxoglutarate dehydrogenase E1 component: RlegWSM1455_20035; dihydrolipoyl dehydrogenase: lpdA; 2-oxoglutarate dehydrogenase E2 component (dihydrolipoamide succinyltransferase): odhB (RlegWSM1455_20025).
  4-Aminobutanoate <=> Succinate semialdehyde. 4-Aminobutanoate + 2-Oxoglutarate <=> Succinate semialdehyde + L-Glutamate (R01648, EC 2.6.1.19). Catalysed by 4-aminobutyrate aminotransferase: RlegWSM1455_21955.
  L-Glutamate <=> L-Glutamyl-tRNA(Glu). tRNA(Glu) + L-Glutamate + ATP <=> L-Glutamyl-tRNA(Glu) + Diphosphate + AMP (R05578, EC 6.1.1.17). Catalysed by glutamyl-tRNA synthetase: gltX (RlegWSM1455_18780).
  (S)-4-Amino-5-oxopentanoate <=> 5-Aminolevulinate. 5-Aminolevulinate <=> (S)-4-Amino-5-oxopentanoate (R02272, EC 5.4.3.8). Catalysed by glutamate-1-semialdehyde 2,1-aminomutase: RlegWSM1455_27800.
  5-Aminolevulinate <=> Porphobilinogen. 2 5-Aminolevulinate <=> Porphobilinogen + 2 H2O (R00036, EC 4.2.1.24). Catalysed by porphobilinogen synthase: hemB (RlegWSM1455_06345).
  Porphobilinogen <=> Hydroxymethylbilane. 4 Porphobilinogen + H2O <=> Hydroxymethylbilane + 4 Ammonia (R00084, EC 2.5.1.61). Catalysed by hydroxymethylbilane synthase: hemC (RlegWSM1455_20165).
  Hydroxymethylbilane <=> Uroporphyrinogen III. Hydroxymethylbilane <=> Uroporphyrinogen III + H2O (R03165, EC 4.2.1.75). Catalysed by uroporphyrinogen-III synthase: RlegWSM1455_20170.
  Uroporphyrinogen III <=> Precorrin 2. 2 S-Adenosyl-L-methionine + Uroporphyrinogen III <=> 2 S-Adenosyl-L-homocysteine + Precorrin 2 (R03194, EC 2.1.1.107). Catalysed by uroporphyrin-III C-methyltransferase / precorrin-2 dehydrogenase / sirohydrochlorin ferrochelatase: cysG (RlegWSM1455_09105); uroporphyrin-III C-methyltransferase: cobA (RlegWSM1455_11900).
  Precorrin 2 <=> Sirohydrochlorin. Precorrin 2 + NAD+ <=> Sirohydrochlorin + NADH + H+ (R03947, EC 1.3.1.76). Catalysed by uroporphyrin-III C-methyltransferase / precorrin-2 dehydrogenase / sirohydrochlorin ferrochelatase: cysG.
  Isocitrate <=> Glyoxylate. Isocitrate <=> Succinate + Glyoxylate (R00479, EC 4.1.3.1). Catalysed by isocitrate/methylisocitrate lyase: aceA (RlegWSM1455_01930).
  3-Phospho-D-glycerate <=> 3-Phosphonooxypyruvate. 3-Phospho-D-glycerate + NAD+ <=> 3-Phosphonooxypyruvate + NADH + H+ (R01513, EC 1.1.1.95). Catalysed by D-3-phosphoglycerate dehydrogenase / 2-oxoglutarate reductase: serA (RlegWSM1455_17645), RlegWSM1455_28215.
  Glycerone phosphate <=> Methylglyoxal. Glycerone phosphate <=> Methylglyoxal + Orthophosphate (R01016, EC 4.2.3.3). Catalysed by methylglyoxal synthase: RlegWSM1455_22565.
  D-Fructose 6-phosphate <=> D-Erythrose 4-phosphate. D-Fructose 6-phosphate + Orthophosphate <=> Acetyl phosphate + D-Erythrose 4-phosphate + H2O (R00761, EC 4.1.2.22). Catalysed by xylulose-5-phosphate/fructose-6-phosphate phosphoketolase: RlegWSM1455_17570.
  D-Fructose 6-phosphate <=> D-Fructose 1,6-bisphosphate. Diphosphate + D-Fructose 6-phosphate <=> Orthophosphate + D-Fructose 1,6-bisphosphate (R00764, EC 2.7.1.90). Catalysed by diphosphate-dependent phosphofructokinase: RlegWSM1455_14450.
  D-Ribose 5-phosphate <=> 5-Phospho-alpha-D-ribose 1-diphosphate. ATP + D-Ribose 5-phosphate <=> AMP + 5-Phospho-alpha-D-ribose 1-diphosphate (R01049, EC 2.7.6.1). Catalysed by ribose-phosphate pyrophosphokinase: RlegWSM1455_15200.
  L-Lysine <=> N6-Hydroxy-L-lysine. L-Lysine + Oxygen + NADPH + H+ <=> N6-Hydroxy-L-lysine + NADP+ + H2O (R00448, EC 1.14.13.59). Catalysed by lysine N6-hydroxylase: RlegWSM1455_25315.
  N6-Hydroxy-L-lysine <=> N6-Acetyl-N6-hydroxy-L-lysine. Acetyl-CoA + N6-Hydroxy-L-lysine <=> CoA + N6-Acetyl-N6-hydroxy-L-lysine (R03168, EC 2.3.1.102). Catalysed by acetyl CoA:N6-hydroxylysine acetyl transferase: RlegWSM1455_25330.
  D-Lysine <=> 6-Amino-2-oxohexanoate. D-Lysine + 2-Oxo acid <=> 6-Amino-2-oxohexanoate + D-Amino acid (R02851, EC 2.6.1.21). Catalysed by D-alanine transaminase: RlegWSM1455_09080.
  L-Serine <=> O-Acetyl-L-serine. L-Serine + Acetyl-CoA <=> O-Acetyl-L-serine + CoA (R00586, EC 2.3.1.30). Catalysed by serine O-acetyltransferase: cysE (RlegWSM1455_08805), cysE (RlegWSM1455_18620).
  Hydrogen sulfide + O-Acetyl-L-serine <=> Acetate + L-Cysteine. O-Acetyl-L-serine + Hydrogen sulfide <=> L-Cysteine + Acetate (R00897, EC 2.5.1.47). Catalysed by cysteine synthase: RlegWSM1455_08045, cysK (RlegWSM1455_23735).
  L-Serine <=> 5,10-Methylenetetrahydromethanopterin. L-Serine + 5,6,7,8-Tetrahydromethanopterin <=> 5,10-Methylenetetrahydromethanopterin + Glycine + H2O (R09099, EC 2.1.2.1). Catalysed by glycine hydroxymethyltransferase: RlegWSM1455_06385.
  2-Phospho-D-glycerate <=> 3-Phospho-D-glycerate (R01518, EC 5.4.2.11). Catalysed by 2,3-bisphosphoglycerate-dependent phosphoglycerate mutase: RlegWSM1455_11100, RlegWSM1455_22545.
  alpha-D-Glucose 6-phosphate <=> beta-D-Fructose 6-phosphate (R02740, EC 5.3.1.9). Catalysed by glucose-6-phosphate isomerase: pgi.
